# Lysine degradation - Mycobacterium avium subsp. paratuberculosis E93
KEGG pathway mavu00310
Organism: Mycobacterium avium subsp. paratuberculosis E93 (Prokaryotes > Bacteria > Actinomycetota > Mycobacterium)
The steps and any description are KEGG's general ones. This genome's genes are matched to them by orthology.
Class: Metabolism > Amino acid metabolism

Reactions
5-Aminopentanoate <=> 5-Oxopentanoate. 5-Aminopentanoate + 2-Oxoglutarate <=> 5-Oxopentanoate + L-Glutamate (R02274, EC 2.6.1.48). Catalysed by 4-aminobutyrate aminotransferase / (S)-3-amino-2-methylpropionate transaminase / 5-aminovalerate transaminase: RE97_13975.
5-Oxopentanoate <=> Glutarate. 5-Oxopentanoate + NAD+ + H2O <=> Glutarate + NADH + H+ (R02401, EC 1.2.1.20). Catalysed by succinate-semialdehyde dehydrogenase / glutarate-semialdehyde dehydrogenase: RE97_00475.
Glutaryl-CoA => Crotonoyl-CoA. Glutaryl-CoA + Electron-transferring flavoprotein <=> Crotonoyl-CoA + Reduced electron-transferring flavoprotein + CO2 (R02488, EC 1.3.8.6). Catalysed by glutaryl-CoA dehydrogenase: RE97_19885.
Crotonoyl-CoA => (S)-3-Hydroxybutanoyl-CoA. (S)-3-Hydroxybutanoyl-CoA <=> Crotonoyl-CoA + H2O (R03026, EC 4.2.1.17). Catalysed by enoyl-CoA hydratase: RE97_14095, RE97_07540, RE97_13200, RE97_03470; 3-hydroxyacyl-CoA dehydrogenase / enoyl-CoA hydratase / 3-hydroxybutyryl-CoA epimerase: RE97_10560, RE97_15245.
(S)-3-Hydroxybutanoyl-CoA <=> Acetoacetyl-CoA. (S)-3-Hydroxybutanoyl-CoA + NAD+ <=> Acetoacetyl-CoA + NADH + H+ (R01975, EC 1.1.1.35). Catalysed by 3-hydroxyacyl-CoA dehydrogenase / enoyl-CoA hydratase / 3-hydroxybutyryl-CoA epimerase: RE97_10560, RE97_15245.
Acetoacetyl-CoA => Acetyl-CoA. 2 Acetyl-CoA <=> CoA + Acetoacetyl-CoA (R00238, EC 2.3.1.9). Catalysed by acetyl-CoA C-acetyltransferase: RE97_06875, RE97_07020, RE97_00375, RE97_11260, RE97_10565, RE97_15250, RE97_16525, RE97_16630, RE97_16685, RE97_14730, RE97_07135.
L-2-Aminoadipate 6-semialdehyde <=> L-2-Aminoadipate (R13037). Catalysed by L-aminoadipate-semialdehyde dehydrogenase: RE97_01765.
Enzyme N6-(dihydrolipoyl)lysine => Enzyme N6-(lipoyl)lysine. Enzyme N6-(dihydrolipoyl)lysine + NAD+ <=> Enzyme N6-(lipoyl)lysine + NADH + H+ (R07618, EC 1.8.1.4). Catalysed by dihydrolipoyl dehydrogenase: RE97_20280.
4-Trimethylammoniobutanal => 4-Trimethylammoniobutanoate. 4-Trimethylammoniobutanal + NAD+ + H2O <=> 4-Trimethylammoniobutanoate + NADH + H+ (R03283, EC 1.2.1.3). Catalysed by aldehyde dehydrogenase (NAD+): RE97_00985, RE97_16225, RE97_00525, RE97_01250, RE97_06110, RE97_15420, RE97_07375.
